A KEGG organism pathway
Organism: Streptococcus mutans UA159-FR (Prokaryotes > Bacteria > Bacilli > Streptococcus)
Genes are placed on KEGG's reference pathway by orthology. The organism may not use every step.

Reaction sequence 1
Step 1: Acetyl-[acyl-carrier protein] + Malonyl-[acyl-carrier protein] => Acetoacetyl-[acp]. Acetyl-[acyl-carrier protein] + Malonyl-[acyl-carrier protein] <=> Acetoacetyl-[acp] + CO2 + Acyl-carrier protein (R04355, EC 2.3.1.179). Catalysed by 3-oxoacyl-[acyl-carrier-protein] synthase II: fabF (SMUFR_1515).
Step 2: Acetoacetyl-[acp] => (3R)-3-Hydroxybutanoyl-[acyl-carrier protein]. (3R)-3-Hydroxybutanoyl-[acyl-carrier protein] + NADP+ <=> Acetoacetyl-[acp] + NADPH + H+ (R04533, EC 1.1.1.100). Catalysed by 3-oxoacyl-[acyl-carrier protein] reductase: fabG (SMUFR_1516).
Step 3: (3R)-3-Hydroxybutanoyl-[acyl-carrier protein] => But-2-enoyl-[acyl-carrier protein]. (3R)-3-Hydroxybutanoyl-[acyl-carrier protein] <=> But-2-enoyl-[acyl-carrier protein] + H2O (R04428, EC 4.2.1.59). Catalysed by 3-hydroxyacyl-[acyl-carrier-protein] dehydratase: fabZ (SMUFR_1513).
Step 4: But-2-enoyl-[acyl-carrier protein] => Butyryl-[acp]. Butyryl-[acp] + NAD+ <=> But-2-enoyl-[acyl-carrier protein] + NADH + H+ (R04429, EC 1.3.1.9). Catalysed by enoyl-[acyl-carrier protein] reductase II: SMUFR_1165, fabK (SMUFR_1518).
Step 5: Butyryl-[acp] + Malonyl-[acyl-carrier protein] => 3-Oxohexanoyl-[acp]. Butyryl-[acp] + Malonyl-[acyl-carrier protein] <=> 3-Oxohexanoyl-[acp] + CO2 + Acyl-carrier protein (R04952, EC 2.3.1.179). Catalysed by 3-oxoacyl-[acyl-carrier-protein] synthase II: fabF.
Step 6: 3-Oxohexanoyl-[acp] => (3R)-3-Hydroxyhexanoyl-[acyl-carrier protein]. (3R)-3-Hydroxyhexanoyl-[acyl-carrier protein] + NADP+ <=> 3-Oxohexanoyl-[acp] + NADPH + H+ (R04953, EC 1.1.1.100). Catalysed by 3-oxoacyl-[acyl-carrier protein] reductase: fabG.
Step 7: (3R)-3-Hydroxyhexanoyl-[acyl-carrier protein] => trans-Hex-2-enoyl-[acp]. (3R)-3-Hydroxyhexanoyl-[acyl-carrier protein] <=> trans-Hex-2-enoyl-[acp] + H2O (R04954, EC 4.2.1.59). Catalysed by 3-hydroxyacyl-[acyl-carrier-protein] dehydratase: fabZ.
Step 8: trans-Hex-2-enoyl-[acp] => Hexanoyl-[acp]. Hexanoyl-[acp] + NAD+ <=> trans-Hex-2-enoyl-[acp] + NADH + H+ (R04955, EC 1.3.1.9). Catalysed by enoyl-[acyl-carrier protein] reductase II: SMUFR_1165, fabK.
Step 9: Hexanoyl-[acp] + Malonyl-[acyl-carrier protein] => 3-Oxooctanoyl-[acp]. Hexanoyl-[acp] + Malonyl-[acyl-carrier protein] <=> 3-Oxooctanoyl-[acp] + CO2 + Acyl-carrier protein (R04957, EC 2.3.1.179). Catalysed by 3-oxoacyl-[acyl-carrier-protein] synthase II: fabF.
Step 10: 3-Oxooctanoyl-[acp] => (3R)-3-Hydroxyoctanoyl-[acyl-carrier protein]. (3R)-3-Hydroxyoctanoyl-[acyl-carrier protein] + NADP+ <=> 3-Oxooctanoyl-[acp] + NADPH + H+ (R04536, EC 1.1.1.100). Catalysed by 3-oxoacyl-[acyl-carrier protein] reductase: fabG.
Step 11: (3R)-3-Hydroxyoctanoyl-[acyl-carrier protein] => trans-Oct-2-enoyl-[acp]. (3R)-3-Hydroxyoctanoyl-[acyl-carrier protein] <=> trans-Oct-2-enoyl-[acp] + H2O (R04537, EC 4.2.1.59). Catalysed by 3-hydroxyacyl-[acyl-carrier-protein] dehydratase: fabZ.
Step 12: trans-Oct-2-enoyl-[acp] => Octanoyl-[acp]. Octanoyl-[acp] + NAD+ <=> trans-Oct-2-enoyl-[acp] + NADH + H+ (R04958, EC 1.3.1.9). Catalysed by enoyl-[acyl-carrier protein] reductase II: SMUFR_1165, fabK.
Step 13: Octanoyl-[acp] + Malonyl-[acyl-carrier protein] => 3-Oxodecanoyl-[acp]. Octanoyl-[acp] + Malonyl-[acyl-carrier protein] <=> 3-Oxodecanoyl-[acp] + CO2 + Acyl-carrier protein (R04960, EC 2.3.1.179). Catalysed by 3-oxoacyl-[acyl-carrier-protein] synthase II: fabF.
Step 14: 3-Oxodecanoyl-[acp] => (3R)-3-Hydroxydecanoyl-[acyl-carrier protein]. (3R)-3-Hydroxydecanoyl-[acyl-carrier protein] + NADP+ <=> 3-Oxodecanoyl-[acp] + NADPH (R04534, EC 1.1.1.100). Catalysed by 3-oxoacyl-[acyl-carrier protein] reductase: fabG.
Step 15: (3R)-3-Hydroxydecanoyl-[acyl-carrier protein] => trans-Dec-2-enoyl-[acp]. (3R)-3-Hydroxydecanoyl-[acyl-carrier protein] <=> trans-Dec-2-enoyl-[acp] + H2O (R04535, EC 4.2.1.59). Catalysed by 3-hydroxyacyl-[acyl-carrier-protein] dehydratase: fabZ.
Step 16: trans-Dec-2-enoyl-[acp] => Decanoyl-[acp]. Decanoyl-[acp] + NAD+ <=> trans-Dec-2-enoyl-[acp] + NADH + H+ (R04961, EC 1.3.1.9). Catalysed by enoyl-[acyl-carrier protein] reductase II: SMUFR_1165, fabK.
Step 17: Decanoyl-[acp] + Malonyl-[acyl-carrier protein] => 3-Oxododecanoyl-[acp]. Decanoyl-[acp] + Malonyl-[acyl-carrier protein] <=> 3-Oxododecanoyl-[acp] + CO2 + Acyl-carrier protein (R04963, EC 2.3.1.179). Catalysed by 3-oxoacyl-[acyl-carrier-protein] synthase II: fabF.
Step 18: 3-Oxododecanoyl-[acp] => (3R)-3-Hydroxydodecanoyl-[acyl-carrier protein]. (3R)-3-Hydroxydodecanoyl-[acyl-carrier protein] + NADP+ <=> 3-Oxododecanoyl-[acp] + NADPH + H+ (R04964, EC 1.1.1.100). Catalysed by 3-oxoacyl-[acyl-carrier protein] reductase: fabG.
Step 19: (3R)-3-Hydroxydodecanoyl-[acyl-carrier protein] => trans-Dodec-2-enoyl-[acp]. (3R)-3-Hydroxydodecanoyl-[acyl-carrier protein] <=> trans-Dodec-2-enoyl-[acp] + H2O (R04965, EC 4.2.1.59). Catalysed by 3-hydroxyacyl-[acyl-carrier-protein] dehydratase: fabZ.
Step 20: trans-Dodec-2-enoyl-[acp] => Dodecanoyl-[acyl-carrier protein]. Dodecanoyl-[acyl-carrier protein] + NAD+ <=> trans-Dodec-2-enoyl-[acp] + NADH + H+ (R04724, EC 1.3.1.9). Catalysed by enoyl-[acyl-carrier protein] reductase II: SMUFR_1165, fabK.
Step 21: Dodecanoyl-[acyl-carrier protein] + Malonyl-[acyl-carrier protein] => 3-Oxotetradecanoyl-[acp]. Dodecanoyl-[acyl-carrier protein] + Malonyl-[acyl-carrier protein] <=> 3-Oxotetradecanoyl-[acp] + CO2 + Acyl-carrier protein (R04726, EC 2.3.1.179). Catalysed by 3-oxoacyl-[acyl-carrier-protein] synthase II: fabF.
Step 22: 3-Oxotetradecanoyl-[acp] => (3R)-3-Hydroxytetradecanoyl-[acyl-carrier protein]. (3R)-3-Hydroxytetradecanoyl-[acyl-carrier protein] + NADP+ <=> 3-Oxotetradecanoyl-[acp] + NADPH + H+ (R04566, EC 1.1.1.100). Catalysed by 3-oxoacyl-[acyl-carrier protein] reductase: fabG.
Step 23: (3R)-3-Hydroxytetradecanoyl-[acyl-carrier protein] => trans-Tetradec-2-enoyl-[acp]. (3R)-3-Hydroxytetradecanoyl-[acyl-carrier protein] <=> trans-Tetradec-2-enoyl-[acp] + H2O (R04568, EC 4.2.1.59). Catalysed by 3-hydroxyacyl-[acyl-carrier-protein] dehydratase: fabZ.
Step 24: trans-Tetradec-2-enoyl-[acp] => Tetradecanoyl-[acp]. Tetradecanoyl-[acp] + NAD+ <=> trans-Tetradec-2-enoyl-[acp] + NADH + H+ (R04966, EC 1.3.1.9). Catalysed by enoyl-[acyl-carrier protein] reductase II: SMUFR_1165, fabK.
Step 25: Tetradecanoyl-[acp] + Malonyl-[acyl-carrier protein] => 3-Oxohexadecanoyl-[acp]. Tetradecanoyl-[acp] + Malonyl-[acyl-carrier protein] <=> 3-Oxohexadecanoyl-[acp] + CO2 + Acyl-carrier protein (R04968, EC 2.3.1.179). Catalysed by 3-oxoacyl-[acyl-carrier-protein] synthase II: fabF.
Step 26: 3-Oxohexadecanoyl-[acp] => (3R)-3-Hydroxypalmitoyl-[acyl-carrier protein]. (3R)-3-Hydroxypalmitoyl-[acyl-carrier protein] + NADP+ <=> 3-Oxohexadecanoyl-[acp] + NADPH + H+ (R04543, EC 1.1.1.100). Catalysed by 3-oxoacyl-[acyl-carrier protein] reductase: fabG.
Step 27: (3R)-3-Hydroxypalmitoyl-[acyl-carrier protein] => trans-Hexadec-2-enoyl-[acp]. (3R)-3-Hydroxypalmitoyl-[acyl-carrier protein] <=> trans-Hexadec-2-enoyl-[acp] + H2O (R04544, EC 4.2.1.59). Catalysed by 3-hydroxyacyl-[acyl-carrier-protein] dehydratase: fabZ.
Step 28: trans-Hexadec-2-enoyl-[acp] => Hexadecanoyl-[acp]. Hexadecanoyl-[acp] + NAD+ <=> trans-Hexadec-2-enoyl-[acp] + NADH + H+ (R04969, EC 1.3.1.9). Catalysed by enoyl-[acyl-carrier protein] reductase II: SMUFR_1165, fabK.

Reaction sequence 2 (genes listed for only part of it)
Step 1: Acetyl-CoA => Malonyl-CoA. ATP + Acetyl-CoA + HCO3- <=> ADP + Orthophosphate + Malonyl-CoA (R00742, EC 6.4.1.2). Catalysed by acetyl-CoA carboxylase, biotin carboxylase subunit: accC (SMUFR_1512); acetyl-CoA carboxylase carboxyl transferase subunit alpha: accA (SMUFR_1510); acetyl-CoA carboxylase carboxyl transferase subunit beta: accD (SMUFR_1511); acetyl-CoA carboxylase biotin carboxyl carrier protein: accB (SMUFR_1514).
Step 2: Malonyl-CoA => Malonyl-[acyl-carrier protein]. Malonyl-CoA + Acyl-carrier protein <=> CoA + Malonyl-[acyl-carrier protein] (R01626, EC 2.3.1.39). Catalysed by [acyl-carrier-protein] S-malonyltransferase: fabD (SMUFR_1517).
Step 3: From the substrate of step 1: Acetyl-CoA => Acetyl-[acyl-carrier protein]. Reaction R01624. No gene is listed for this step.
Step 4: Acetyl-[acyl-carrier protein] + Malonyl-[acyl-carrier protein] => Acetoacetyl-[acp]. Reaction R04355 (fabF), as in step 1 of reaction sequence 1.
Alternative to steps 3-4: Acetyl-CoA + Malonyl-[acyl-carrier protein] => Acetoacetyl-[acp]. Acetyl-CoA + Malonyl-[acyl-carrier protein] <=> Acetoacetyl-[acp] + CoA + CO2 (R10707, EC 2.3.1.180). Catalysed by 3-oxoacyl-[acyl-carrier-protein] synthase III: fabH (SMUFR_1520).

Further reactions
Hexadecanoyl-[acp] => 3-Oxostearoyl-[acp]. Hexadecanoyl-[acp] + Malonyl-[acyl-carrier protein] <=> 3-Oxostearoyl-[acp] + Acyl-carrier protein + CO2 (R07762, EC 2.3.1.179). Catalysed by 3-oxoacyl-[acyl-carrier-protein] synthase II: fabF.
3-Oxostearoyl-[acp] => (3R)-3-Hydroxyoctadecanoyl-[acyl-carrier protein]. 3-Oxostearoyl-[acp] + NADPH + H+ <=> (3R)-3-Hydroxyoctadecanoyl-[acyl-carrier protein] + NADP+ (R07763, EC 1.1.1.100). Catalysed by 3-oxoacyl-[acyl-carrier protein] reductase: fabG.
(3R)-3-Hydroxyoctadecanoyl-[acyl-carrier protein] => (2E)-Octadecenoyl-[acp]. (3R)-3-Hydroxyoctadecanoyl-[acyl-carrier protein] <=> (2E)-Octadecenoyl-[acp] + H2O (R07764, EC 2.3.1.-, 4.2.1.-). Catalysed by 3-hydroxyacyl-[acyl-carrier-protein] dehydratase: fabZ.
(2E)-Octadecenoyl-[acp] => Octadecanoyl-[acyl-carrier protein]. (2E)-Octadecenoyl-[acp] + NADH + H+ <=> Octadecanoyl-[acyl-carrier protein] + NAD+ (R07765, EC 1.3.1.9). Catalysed by enoyl-[acyl-carrier protein] reductase II: SMUFR_1165, fabK.

Name of this pathway: Fatty acid metabolism - Streptococcus mutans UA159-FR
KEGG pathway smua01212
Class: Pathway map

Modules complete in this genome
Fatty acid biosynthesis, initiation (M00082)
Fatty acid biosynthesis, elongation (M00083)
